GeneralModelUpdatedV2 (HelikarLab/COMO): Fatty acid synthesis (part 1 of 2)
Organism: Homo sapiens
239 reactions and 61 genes.

reaction | equation | compartment | EC | gene rule | PMID
Fatty Acyl Coenzyme A Desaturase (N-C18:2CoA -> N-C18:3CoA) | Oxygen + H+ + NADH + Alpha-Linolenoyl Coenzyme A => 2 H2O + NAD+ + Stearidonoyl Coenzyme A | cytosol | 1.14.19.1 | FADS2 | -
Fatty-Acyl Coenzyme A Elongation (N-C20:4CoA) | Oxygen + 5 H+ + 4 NADPH + Stearidonoyl Coenzyme A + Malonyl Coenzyme A => 3 H2O + 4 NADP+ + CO2 + CoA + (8Z,11Z,14Z,17Z)-Eicosatetraenoyl Coenzyme A | cytosol | 2.3.1.86 | ELOVL4 or ELOVL6 or ELOVL5 or ELOVL2 | 11138005, 15189125
Fatty Acyl Coenzyme A Desaturase (N-C20:4CoA -> N-C20:5CoA) | Oxygen + H+ + NADH + (8Z,11Z,14Z,17Z)-Eicosatetraenoyl Coenzyme A => 2 H2O + NAD+ + Eicosa-5,8,11,14,17-All-Cis-Pentaenoyl Coenzyme A | cytosol | 1.14.19.1 | FADS1 | -
Fatty-Acyl Coenzyme A Elongation (N-C20:5CoA) | Oxygen + 5 H+ + 4 NADPH + Eicosa-5,8,11,14,17-All-Cis-Pentaenoyl Coenzyme A + Malonyl Coenzyme A => 3 H2O + 4 NADP+ + CO2 + CoA + Docosa-7,10,13,16,19-All-Cis-Pentaenoyl Coenzyme A | cytosol | 2.3.1.86 | ELOVL4 or ELOVL6 or ELOVL5 or ELOVL2 | 11138005, 15189125
HMR 2495 | Oxygen + H+ + NADPH + Docosa-7,10,13,16,19-All-Cis-Pentaenoyl Coenzyme A => 2 H2O + NADP+ + Cervonyl Coenzyme A | cytosol | 2.3.1.199 | - | -
HMR 2484 | Oxygen + H+ + NADPH + (8Z,11Z,14Z,17Z)-Eicosatetraenoyl Coenzyme A => 2 H2O + NADP+ + Eicosa-5,8,11,14,17-All-Cis-Pentaenoyl Coenzyme A | cytosol | 1.14.19.- | FADS2 or FADS1 or FADS3 | -
Fatty Acyl Coenzyme A Desaturase (N-C18:2CoA -> N-C18:3CoA) | Oxygen + H+ + NADH + Linoleic Coenzyme A => 2 H2O + NAD+ + Gamma-Linolenoyl Coenzyme A | cytosol | 1.14.99.25 | FADS2 or FADS1 | -
Fatty-Acyl Coenzyme A Elongation (N-C18:3CoA) | Oxygen + 5 H+ + 4 NADPH + Gamma-Linolenoyl Coenzyme A + Malonyl Coenzyme A => 3 H2O + 4 NADP+ + CO2 + CoA + Dihomo-Gamma-Linolenyl Coenzyme A | cytosol | 2.3.1.86 | ELOVL4 or ELOVL6 or ELOVL5 or ELOVL2 | 11138005, 15189125
Fatty Acyl Coenzyme A Desaturase (N-C20:3CoA -> N-C20:4CoA) | Oxygen + H+ + NADH + Dihomo-Gamma-Linolenyl Coenzyme A => 2 H2O + NAD+ + Arachidonoyl Coenzyme A | cytosol | 1.14.19.1 | FADS1 | -
Fatty-Acyl Coenzyme A Elongation (N-C20:4CoA) | Oxygen + 5 H+ + 4 NADPH + Arachidonoyl Coenzyme A + Malonyl Coenzyme A => 3 H2O + 4 NADP+ + CO2 + CoA + Adrenoyl Coenzyme A | cytosol | 2.3.1.86 | ELOVL4 or ELOVL6 or ELOVL5 or ELOVL2 | 11138005, 15189125
HMR 2393 | Oxygen + H+ + NADPH + Adrenoyl Coenzyme A => 2 H2O + NADP+ + (4Z,7Z,10Z,13Z,16Z)-Docosapentaenoyl Coenzyme A | cytosol | 2.3.1.85 | - | -
Very-Long-Chain 3-Oxoacyl Coenzyme A Synthase | H+ + Adrenoyl Coenzyme A + Malonyl Coenzyme A => CO2 + CoA + 3-Oxo-Tetracosa-9,12,15,18-All-Cis-Tetraenoyl Coenzyme A | cytosol | 2.3.1.199 | ELOVL5 or ELOVL1 or ELOVL4 or ELOVL3 or ELOVL7 or ELOVL6 or ELOVL2 | -
HMR 2380 | Oxygen + H+ + NADPH + Dihomo-Gamma-Linolenyl Coenzyme A => 2 H2O + NADP+ + Arachidonoyl Coenzyme A | cytosol | 1.14.19.- | FADS2 or FADS1 or FADS3 | -
Fatty Acyl Coenzyme A Desaturase (N-C22:4CoA -> N-C22:5CoA) | H+ + NADH + Oxygen + Adrenoyl Coenzyme A => NAD+ + 2 H2O + (4Z,7Z,10Z,13Z,16Z)-Docosapentaenoyl Coenzyme A | peroxisome | 1.14.19.1 | - | -
Fatty Acyl Coenzyme A Desaturase (N-C22:5CoA -> N-C22:6CoA) | H+ + NADH + Oxygen + Docosa-7,10,13,16,19-All-Cis-Pentaenoyl Coenzyme A => NAD+ + 2 H2O + Cervonyl Coenzyme A | peroxisome | 1.14.19.1 | - | -
Fatty Acyl Coenzyme A Desaturase (N-C24:5CoA -> N-C24:6CoA) | Oxygen + H+ + NADH + (9Z,12Z,15Z,18Z,21Z)-Tetracosapentaenoyl Coenzyme A => 2 H2O + NAD+ + Tetracosa-6,9,12,15,18,21-All-Cis-Hexaenoyl Coenzyme A | cytosol | 1.14.99.25 | FADS2 | -
Fatty Acyl Coenzyme A Synthase (N-C8:0CoA), Lumped Reaction | 9 H+ + 6 NADPH + Acetyl Coenzyme A + 3 Malonyl Coenzyme A => 3 H2O + 6 NADP+ + 3 CO2 + 3 CoA + Octanoyl Coenzyme A (N-C8:0 Coenzyme A) | cytosol | 2.3.1.86 | FASN | 11756679, 15507492, 2669958
Fatty Acyl Coenzyme A Synthase (N-C10:0CoA) | 3 H+ + 2 NADPH + Octanoyl Coenzyme A (N-C8:0 Coenzyme A) + Malonyl Coenzyme A => H2O + 2 NADP+ + CO2 + CoA + Decanoyl Coenzyme A (N-C10:0 Coenzyme A) | cytosol | 2.3.1.86 | ((FASN)) or ((FASN) and (ELOVL6)) and ((ELOVL5)) and ((ELOVL2)) | 11756679, 15507492, 2669958
Fatty-Acyl Coenzyme A Synthase (N-C12:0CoA) | 3 H+ + 2 NADPH + Malonyl Coenzyme A + Decanoyl Coenzyme A (N-C10:0 Coenzyme A) => H2O + 2 NADP+ + CO2 + CoA + Lauroyl Coenzyme A | cytosol | 2.3.1.86 | ((FASN)) or ((FASN) and (ELOVL6)) and ((ELOVL5)) and ((ELOVL2)) | 11756679, 15507492
Fatty-Acyl Coenzyme A Synthase (N-C14:0CoA) | 3 H+ + 2 NADPH + Malonyl Coenzyme A + Lauroyl Coenzyme A => H2O + 2 NADP+ + CO2 + CoA + Myristoyl Coenzyme A | cytosol | 2.3.1.86 | ((FASN)) or ((FASN) and (ELOVL6)) and ((ELOVL5)) and ((ELOVL2)) | 11756679, 15507492, 2669958
Fatty-Acyl Coenzyme A Synthase (N-C16:0CoA) | 3 H+ + 2 NADPH + Myristoyl Coenzyme A + Malonyl Coenzyme A => H2O + 2 NADP+ + CO2 + CoA + Palmitoyl Coenzyme A (N-C16:0 Coenzyme A) | cytosol | 2.3.1.86 | ((FASN)) or ((FASN) and (ELOVL6)) and ((ELOVL5)) and ((ELOVL2)) | 11756679, 15507492, 2669958
Palmitoyl Coenzyme A Desaturase (N-C16:0CoA -> N-C16:1CoA) | Oxygen + H+ + NADH + Palmitoyl Coenzyme A (N-C16:0 Coenzyme A) => 2 H2O + NAD+ + Palmitoleyl Coenzyme A | cytosol | 1.14.19.1 | SCD | 14967823
RE3241 | H+ + Palmitoleyl Coenzyme A + Malonyl Coenzyme A => CO2 + CoA + 3-Oxo-Cis-9-Octadecenoyl Coenzyme A | cytosol | 2.3.1.16 | ELOVL4 or ELOVL6 or ELOVL5 or ELOVL2 | 10970790
RE3242 | H+ + NADPH + 3-Oxo-Cis-9-Octadecenoyl Coenzyme A <=> NADP+ + 3(S)-Hydroxy-Cis-9-Octadecenoyl Coenzyme A | cytosol | 2.3.1.16 | - | 10970790
RE3243 | 3(S)-Hydroxy-Cis-9-Octadecenoyl Coenzyme A <=> H2O + Trans,Cis-2,9-Octadecadienoyl Coenzyme A | cytosol | 4.2.1.17 | - | 10970790, 11567032, 2114179
RE3244 | H+ + NADPH + Trans,Cis-2,9-Octadecadienoyl Coenzyme A <=> NADP+ + Octadecenoyl Coenzyme A (N-C18:1 Coenzyme A) | cytosol | 5.1.99.4 | - | 10970790
Fatty Acyl Coenzyme A Desaturase (N-C18:1CoA -> N-C18:2CoA) | Oxygen + H+ + NADH + Octadecenoyl Coenzyme A (N-C18:1 Coenzyme A) => 2 H2O + NAD+ + (6Z,9Z)-Octadecadienoyl Coenzyme A | cytosol | 1.14.99.25 | FADS2 | -
Very-Long-Chain 3-Oxoacyl Coenzyme A Synthase | H+ + (6Z,9Z)-Octadecadienoyl Coenzyme A + Malonyl Coenzyme A => CO2 + CoA + 3-Oxo-Eicosadienoyl Coenzyme A | cytosol | 2.3.1.199 | ELOVL5 or ELOVL1 or ELOVL4 or ELOVL3 or ELOVL7 or ELOVL6 or ELOVL2 | 10970790
Very-Long-Chain 3-Oxoacyl Coenzyme A Reductase | H+ + NADPH + 3-Oxo-Eicosadienoyl Coenzyme A => NADP+ + 3(S)-Hydroxy-3-Oxo-Eicosadienoyl Coenzyme A | cytosol | 1.1.1.330 | HSD17B12 | 10970790
Very-Long-Chain (3R)-3-Hydroxyacyl Coenzyme A Dehydratase | 3(S)-Hydroxy-3-Oxo-Eicosadienoyl Coenzyme A => H2O + Trans,Cis-2,8,11-Eicosatrienoyl Coenzyme A | cytosol | 4.2.1.134 | HACD3 or HIGD2A or HACD1 or HACD4 or HACD2 | 10970790
Very-Long-Chain Enoyl Coenzyme A Reductase | H+ + NADPH + Trans,Cis-2,8,11-Eicosatrienoyl Coenzyme A => NADP+ + 8Z,11Z-Eicosadienoyl Coenzyme A | cytosol | 1.3.1.93 | TECR or TECRL | 10970790
HMR 2365 | Oxygen + H+ + NADPH + 8Z,11Z-Eicosadienoyl Coenzyme A => 2 H2O + NADP+ + 5Z,8Z,11Z-Eicosatrienoyl Coenzyme A | cytosol | 1.14.19.- | FADS2 or FADS1 or FADS3 | -
RE3224 | H+ + Octadecenoyl Coenzyme A (N-C18:1 Coenzyme A) + Malonyl Coenzyme A => CO2 + CoA + 3-Oxo-11-Cis-Eicosenoyl Coenzyme A | cytosol | - | ELOVL4 or ELOVL6 or ELOVL5 or ELOVL2 | 10970790
RE3227 | H+ + NADPH + 3-Oxo-11-Cis-Eicosenoyl Coenzyme A <=> NADP+ + 3(S)-Hydroxy-11-Cis-Eicosenoyl Coenzyme A | cytosol | - | - | 10970790
RE3228 | 3(S)-Hydroxy-11-Cis-Eicosenoyl Coenzyme A <=> H2O + Trans,Cis-2,11-Eicosadienoyl Coenzyme A | cytosol | - | - | 10970790
RE3229 | H+ + NADPH + Trans,Cis-2,11-Eicosadienoyl Coenzyme A <=> NADP+ + 11Z-Eicosenoyl Coenzyme A | cytosol | - | - | 10970790
RE3225 | H+ + Malonyl Coenzyme A + 11Z-Eicosenoyl Coenzyme A => CO2 + CoA + 3-Oxo-13Cis-Docosenoyl Coenzyme A | cytosol | - | ELOVL4 or ELOVL6 or ELOVL5 or ELOVL2 | 10970790
RE3230 | H+ + NADPH + 3-Oxo-13Cis-Docosenoyl Coenzyme A <=> NADP+ + 3(S)-Hydroxy-13Cis-Docosenoyl Coenzyme A | cytosol | - | - | 10970790
RE3231 | 3(S)-Hydroxy-13Cis-Docosenoyl Coenzyme A <=> H2O + Trans,Cis-2,13-Docosadienoyl Coenzyme A | cytosol | - | - | 10970790
RE3232 | H+ + NADPH + Trans,Cis-2,13-Docosadienoyl Coenzyme A <=> NADP+ + Docosenoyl Coenzyme A | cytosol | - | - | 10970790
RE3226 | H+ + Malonyl Coenzyme A + Docosenoyl Coenzyme A => CO2 + CoA + 3-Oxo-Cis-15-Tetracosaenoyl Coenzyme A | cytosol | - | ELOVL4 or ELOVL6 or ELOVL5 or ELOVL2 | 10970790
RE3234 | H+ + NADPH + 3-Oxo-Cis-15-Tetracosaenoyl Coenzyme A <=> NADP+ + 3(S)-Hydroxy-Cis-15-Tetracosaenoyl Coenzyme A | cytosol | - | - | 10970790
RE3235 | 3(S)-Hydroxy-Cis-15-Tetracosaenoyl Coenzyme A <=> H2O + Trans,Cis-2,15-Tetracosadienoyl Coenzyme A | cytosol | 1.1.1.35 | - | 10970790
RE3236 | H+ + NADPH + Trans,Cis-2,15-Tetracosadienoyl Coenzyme A <=> NADP+ + Cis-15-Tetracosenoyl Coenzyme A | cytosol | - | - | 10970790
RE3237 | H2O + Cis-15-Tetracosenoyl Coenzyme A <=> H+ + CoA + Nervonic Acid | cytosol | 1.3.99.3 | - | -
Very-Long-Chain 3-Oxoacyl Coenzyme A Synthase | H+ + Cis-15-Tetracosenoyl Coenzyme A + Malonyl Coenzyme A => CO2 + CoA + 3-Oxo-Hexacosenoyl Coenzyme A | cytosol | 2.3.1.199 | ELOVL5 or ELOVL1 or ELOVL4 or ELOVL3 or ELOVL7 or ELOVL6 or ELOVL2 | 10970790
Very-Long-Chain 3-Oxoacyl Coenzyme A Reductase | H+ + NADPH + 3-Oxo-Hexacosenoyl Coenzyme A => NADP+ + 3(S)-Hydroxy-Hexacosenoyl Coenzyme A | cytosol | 1.1.1.330 | HSD17B12 | 10970790
Very-Long-Chain (3R)-3-Hydroxyacyl Coenzyme A Dehydratase | 3(S)-Hydroxy-Hexacosenoyl Coenzyme A => H2O + Trans,Cis-2,17-Hexacosadienoyl Coenzyme A | cytosol | 4.2.1.134 | HACD3 or HIGD2A or HACD1 or HACD4 or HACD2 | 10970790
Very-Long-Chain Enoyl Coenzyme A Reductase | H+ + NADPH + Trans,Cis-2,17-Hexacosadienoyl Coenzyme A => NADP+ + 17Z-Hexacosenoyl Coenzyme A | cytosol | 1.3.1.93 | TECR or TECRL | 10970790
RE3239 | H2O + Docosenoyl Coenzyme A <=> H+ + CoA + 13-Docosenoate | cytosol | 1.3.99.3 | - | -
Long-Chain-Fatty-Acid Coenzyme A Ligase | ATP + CoA + 13-Docosenoate => AMP + Diphosphate + Docosenoyl Coenzyme A | cytosol | 6.2.1.3 | ACSL4 or ACSBG1 or ACSL3 or ACSBG2 or SLC27A2 or ACSL1 or ACSL6 or ACSL5 | -
RE3238 | H2O + 11Z-Eicosenoyl Coenzyme A <=> H+ + CoA + 11-Cis-Eicosenoate | cytosol | 1.3.99.3 | - | -
Long-Chain-Fatty-Acid Coenzyme A Ligase | ATP + CoA + 11-Cis-Eicosenoate => AMP + Diphosphate + 11Z-Eicosenoyl Coenzyme A | cytosol | 6.2.1.3 | ACSL4 or ACSBG1 or ACSL3 or ACSBG2 or SLC27A2 or ACSL1 or ACSL6 or ACSL5 | -
RE3245C | H2O + Octadecenoyl Coenzyme A (N-C18:1 Coenzyme A) <=> H+ + CoA + Octadecenoate (N-C18:1) | cytosol | 1.14.18.1 | - | -
HMR 2359 | Oxygen + H+ + NADPH + Octadecenoyl Coenzyme A (N-C18:1 Coenzyme A) => 2 H2O + NADP+ + (6Z,9Z)-Octadecadienoyl Coenzyme A | cytosol | 1.14.19.- | FADS2 or FADS1 or FADS3 | -
Fatty-Acyl Coenzyme A Synthase (N-C18:0CoA) | 3 H+ + 2 NADPH + Palmitoyl Coenzyme A (N-C16:0 Coenzyme A) + Malonyl Coenzyme A => H2O + 2 NADP+ + CO2 + CoA + Stearoyl Coenzyme A (N-C18:0 Coenzyme A) | cytosol | 2.3.1.86 | ((FASN)) or ((FASN) and (ELOVL6)) and ((ELOVL5)) and ((ELOVL2)) | 11756679, 15507492, 2669958
Stearoyl Coenzyme A Desaturase (N-C18:0CoA -> N-C18:1CoA) | Oxygen + H+ + NADH + Stearoyl Coenzyme A (N-C18:0 Coenzyme A) => 2 H2O + NAD+ + Octadecenoyl Coenzyme A (N-C18:1 Coenzyme A) | cytosol | 1.14.19.1 | SCD | 14967823
Stearoyl Coenzyme A Desaturase (N-C18:0CoA -> N-C18:1CoA) | Oxygen + H+ + NADH + Stearoyl Coenzyme A (N-C18:0 Coenzyme A) => 2 H2O + NAD+ + 11-Octadecenoyl Coenzyme A | cytosol | 1.14.19.1 | SCD | 14967823
Fatty Acyl Coenzyme A Desaturase (N-C18:1CoA -> N-C18:2CoA) | Oxygen + H+ + NADH + 11-Octadecenoyl Coenzyme A => 2 H2O + NAD+ + (6Z,9Z)-Octadecadienoyl Coenzyme A | cytosol | 1.14.19.1 | FADS2 | -
Stearoyl Coenzyme A Desaturase (N-C18:0CoA -> N-C18:1CoA) | Oxygen + H+ + NADH + Stearoyl Coenzyme A (N-C18:0 Coenzyme A) => 2 H2O + NAD+ + (2E)-Octadecenoyl Coenzyme A | cytosol | 1.14.19.1 | SCD | 14967823
Fatty Acyl Coenzyme A Desaturase (N-C18:1CoA -> N-C18:2CoA) | Oxygen + H+ + NADH + (2E)-Octadecenoyl Coenzyme A => 2 H2O + NAD+ + (6Z,9Z)-Octadecadienoyl Coenzyme A | cytosol | 1.14.99.25 | FADS2 | -
RE0583C | H+ + NADPH + (2E)-Octadecenoyl Coenzyme A => NADP+ + Stearoyl Coenzyme A (N-C18:0 Coenzyme A) | cytosol | 2.7.4.6 | - | 10479480
Palmitoyl Coenzyme A Hydrolase | H2O + Stearoyl Coenzyme A (N-C18:0 Coenzyme A) <=> H+ + CoA + Octadecanoate (N-C18:0) | cytosol | 3.1.2.2 | ACOT6 or ACOT1 or BAAT | 10092594, 10578051, 16103133, 16940157, 9153233
RE0565 | H+ + Stearoyl Coenzyme A (N-C18:0 Coenzyme A) + Malonyl Coenzyme A => CO2 + CoA + 3-Oxoeicosanoyl Coenzyme A | cytosol | 2.3.1.199 | ELOVL4 or ELOVL6 or ELOVL5 or ELOVL2 | 10479480
RE0566 | H+ + NADPH + 3-Oxoeicosanoyl Coenzyme A <=> NADP+ + 3-Hydroxyeicosanoyl Coenzyme A | cytosol | - | - | 10479480
RE0567 | 3-Hydroxyeicosanoyl Coenzyme A <=> H2O + (2E)-Eicosenoyl Coenzyme A | cytosol | - | - | 10479480
RE0568 | H+ + NADPH + (2E)-Eicosenoyl Coenzyme A <=> NADP+ + Arachidoyl Coenzyme A | cytosol | - | RPL14 | 10479480
RE0569 | H+ + Arachidoyl Coenzyme A + Malonyl Coenzyme A => CO2 + CoA + 3-Oxodocosanoyl Coenzyme A | cytosol | - | ELOVL4 or ELOVL6 or ELOVL5 or ELOVL2 | 10479480
RE0570 | H+ + NADPH + 3-Oxodocosanoyl Coenzyme A <=> NADP+ + 3-Hydroxydocosanoyl Coenzyme A | cytosol | 1.1.1.330 | - | 10479480
RE0571 | 3-Hydroxydocosanoyl Coenzyme A <=> H2O + (2E)-Docosenoyl Coenzyme A | cytosol | 4.2.1.134 | - | 10479480
Very-Long-Chain Enoyl Coenzyme A Reductase | H+ + NADPH + (2E)-Docosenoyl Coenzyme A => NADP+ + Docosanoyl Coenzyme A | cytosol | 1.3.1.93 | TECR or TECRL | 10479480
Palmitoyl Coenzyme A Hydrolase | H2O + Docosanoyl Coenzyme A <=> H+ + CoA + Docosanoic Acid | cytosol | 3.1.2.2 | ACOT6 or ACOT1 or BAAT | 10092594, 10578051, 16103133, 16940157, 9153233
Very-Long-Chain 3-Oxoacyl Coenzyme A Synthase | H+ + Malonyl Coenzyme A + Docosanoyl Coenzyme A => CO2 + CoA + 3-Oxotetracosanoyl Coenzyme A | cytosol | 2.3.1.199 | ELOVL5 or ELOVL1 or ELOVL4 or ELOVL3 or ELOVL7 or ELOVL6 or ELOVL2 | 10479480
RE0574 | H+ + NADPH + 3-Oxotetracosanoyl Coenzyme A <=> NADP+ + 3-Hydroxytetracosanoyl Coenzyme A | cytosol | 1.1.1.330 | - | 10479480
RE0575 | 3-Hydroxytetracosanoyl Coenzyme A <=> H2O + (2E)-Tetracosenoyl Coenzyme A | cytosol | - | - | 10479480
RE0576 | H+ + NADPH + (2E)-Tetracosenoyl Coenzyme A <=> NADP+ + Tetracosanoyl Coenzyme A | cytosol | - | - | 10479480
Palmitoyl Coenzyme A Hydrolase | H2O + Tetracosanoyl Coenzyme A <=> H+ + CoA + Lignocerate | cytosol | 3.1.2.2 | ACOT6 or ACOT1 or BAAT | 10092594, 10578051, 16103133, 16940157, 9153233
Very-Long-Chain 3-Oxoacyl Coenzyme A Synthase | H+ + Tetracosanoyl Coenzyme A + Malonyl Coenzyme A => CO2 + CoA + 3-Oxohexacosyl Coenzyme A | cytosol | 2.3.1.199 | ELOVL5 or ELOVL1 or ELOVL4 or ELOVL3 or ELOVL7 or ELOVL6 or ELOVL2 | 18728184, 16036915
Very-Long-Chain 3-Oxoacyl Coenzyme A Reductase | H+ + NADPH + 3-Oxohexacosyl Coenzyme A => NADP+ + 3-Hydroxyhexacosanoyl Coenzyme A | cytosol | 1.1.1.330 | HSD17B12 | -
Very-Long-Chain (3R)-3-Hydroxyacyl Coenzyme A Dehydratase | 3-Hydroxyhexacosanoyl Coenzyme A => H2O + (2E)-Hexacosenoyl Coenzyme A | cytosol | 4.2.1.134 | HACD3 or HIGD2A or HACD1 or HACD4 or HACD2 | -
Very-Long-Chain Enoyl Coenzyme A Reductase | H+ + NADPH + (2E)-Hexacosenoyl Coenzyme A => NADP+ + Hexacosanoyl Coenzyme A | cytosol | 1.3.1.93 | TECR or TECRL | -
Palmitoyl Coenzyme A Hydrolase | H2O + Arachidoyl Coenzyme A <=> H+ + CoA + Arachidic Acid | cytosol | 3.1.2.2 | ACOT6 or ACOT1 or BAAT | 10092594, 10578051, 16103133, 16940157, 9153233
Stearoyl Coenzyme A 9-Desaturase | Oxygen + H+ + NADPH + Stearoyl Coenzyme A (N-C18:0 Coenzyme A) => 2 H2O + NADP+ + 13Z-Octadecenoyl Coenzyme A | cytosol | 1.14.19.1 | SCD or SCD5 | -
Stearoyl Coenzyme A 9-Desaturase | Oxygen + H+ + NADPH + Stearoyl Coenzyme A (N-C18:0 Coenzyme A) => 2 H2O + NADP+ + 11Z-Octadecenoyl Coenzyme A | cytosol | 1.14.19.1 | SCD or SCD5 | -
Very-Long-Chain 3-Oxoacyl Coenzyme A Synthase | H+ + Malonyl Coenzyme A + 11Z-Octadecenoyl Coenzyme A => CO2 + CoA + 3-Oxo-13-Cis-Eicosenoyl Coenzyme A | cytosol | 2.3.1.199 | ELOVL5 or ELOVL1 or ELOVL4 or ELOVL3 or ELOVL7 or ELOVL6 or ELOVL2 | 10970790
Very-Long-Chain 3-Oxoacyl Coenzyme A Reductase | H+ + NADPH + 3-Oxo-13-Cis-Eicosenoyl Coenzyme A => NADP+ + 3(S)-Hydroxy-13-Cis-Eicosenoyl Coenzyme A | cytosol | 1.1.1.330 | HSD17B12 | 10970790
Very-Long-Chain (3R)-3-Hydroxyacyl Coenzyme A Dehydratase | 3(S)-Hydroxy-13-Cis-Eicosenoyl Coenzyme A => H2O + Trans,Cis-2,13-Eicosadienoyl Coenzyme A | cytosol | 4.2.1.134 | HACD3 or HIGD2A or HACD1 or HACD4 or HACD2 | 10970790
Very-Long-Chain Enoyl Coenzyme A Reductase | H+ + NADPH + Trans,Cis-2,13-Eicosadienoyl Coenzyme A => NADP+ + 13Z-Eicosenoyl Coenzyme A | cytosol | 1.3.1.93 | TECR or TECRL | 10970790
Stearoyl Coenzyme A 9-Desaturase | Oxygen + H+ + NADPH + Stearoyl Coenzyme A (N-C18:0 Coenzyme A) => 2 H2O + NADP+ + Octadecenoyl Coenzyme A (N-C18:1 Coenzyme A) | cytosol | 1.14.19.1 | SCD or SCD5 or FADS6 | -
Stearoyl Coenzyme A 9-Desaturase | Oxygen + H+ + NADPH + Stearoyl Coenzyme A (N-C18:0 Coenzyme A) => 2 H2O + NADP+ + 9E-Octadecenoic Acid | cytosol | 1.14.19.1 | SCD or SCD5 | -
Stearoyl Coenzyme A 9-Desaturase | Oxygen + H+ + NADPH + Stearoyl Coenzyme A (N-C18:0 Coenzyme A) => 2 H2O + NADP+ + 7Z-Octadecenoyl Coenzyme A | cytosol | 1.14.19.1 | SCD or SCD5 | -
Very-Long-Chain 3-Oxoacyl Coenzyme A Synthase | H+ + Malonyl Coenzyme A + 7Z-Octadecenoyl Coenzyme A => CO2 + CoA + 3-Oxo-9-Cis-Eicosenoyl Coenzyme A | cytosol | 2.3.1.199 | ELOVL5 or ELOVL1 or ELOVL4 or ELOVL3 or ELOVL7 or ELOVL6 or ELOVL2 | 10970790
Very-Long-Chain 3-Oxoacyl Coenzyme A Reductase | H+ + NADPH + 3-Oxo-9-Cis-Eicosenoyl Coenzyme A => NADP+ + 3(S)-Hydroxy-9-Cis-Eicosenoyl Coenzyme A | cytosol | 1.1.1.330 | HSD17B12 | 10970790
Very-Long-Chain (3R)-3-Hydroxyacyl Coenzyme A Dehydratase | 3(S)-Hydroxy-9-Cis-Eicosenoyl Coenzyme A => H2O + Trans,Cis-2,9-Eicosadienoyl Coenzyme A | cytosol | 4.2.1.134 | HACD3 or HIGD2A or HACD1 or HACD4 or HACD2 | 10970790
Very-Long-Chain Enoyl Coenzyme A Reductase | H+ + NADPH + Trans,Cis-2,9-Eicosadienoyl Coenzyme A => NADP+ + 9Z-Eicosenoyl Coenzyme A | cytosol | 1.3.1.93 | TECR or TECRL | 10970790
Very-Long-Chain 3-Oxoacyl Coenzyme A Synthase | H+ + Malonyl Coenzyme A + 9Z-Eicosenoyl Coenzyme A => CO2 + CoA + 3-Oxo-11Cis-Docosenoyl Coenzyme A | cytosol | 2.3.1.199 | ELOVL5 or ELOVL1 or ELOVL4 or ELOVL3 or ELOVL7 or ELOVL6 or ELOVL2 | 10970790
Very-Long-Chain 3-Oxoacyl Coenzyme A Reductase | H+ + NADPH + 3-Oxo-11Cis-Docosenoyl Coenzyme A => NADP+ + 3(S)-Hydroxy-11Cis-Docosenoyl Coenzyme A | cytosol | 1.1.1.330 | HSD17B12 | 10970790
Very-Long-Chain (3R)-3-Hydroxyacyl Coenzyme A Dehydratase | 3(S)-Hydroxy-11Cis-Docosenoyl Coenzyme A => H2O + Trans,Cis-2,11-Docosadienoyl Coenzyme A | cytosol | 4.2.1.134 | HACD3 or HIGD2A or HACD1 or HACD4 or HACD2 | 10970790
Very-Long-Chain Enoyl Coenzyme A Reductase | H+ + NADPH + Trans,Cis-2,11-Docosadienoyl Coenzyme A => NADP+ + 11Z-Docosenoyl Coenzyme A | cytosol | 1.3.1.93 | TECR or TECRL | 10970790
Very-Long-Chain 3-Oxoacyl Coenzyme A Synthase | H+ + Palmitoyl Coenzyme A (N-C16:0 Coenzyme A) + Malonyl Coenzyme A => CO2 + CoA + 3-Oxooctadecanoyl Coenzyme A | cytosol | 2.3.1.199 | ELOVL5 or ELOVL1 or ELOVL4 or ELOVL3 or ELOVL7 or ELOVL6 or ELOVL2 | 16564093, 19505953, 17583696, 12032166, 11567032
RE0581 | H+ + NADPH + 3-Oxooctadecanoyl Coenzyme A <=> NADP+ + 3-Hydroxyoctadecanoyl Coenzyme A | cytosol | 1.1.1.2 | - | 10479480
Very-Long-Chain (3R)-3-Hydroxyacyl Coenzyme A Dehydratase | 3-Hydroxyoctadecanoyl Coenzyme A => H2O + (2E)-Octadecenoyl Coenzyme A | cytosol | 4.2.1.134 | HACD3 or HIGD2A or HACD1 or HACD4 or HACD2 | 16564093, 4379659
Stearoyl Coenzyme A 9-Desaturase | Oxygen + H+ + NADPH + Palmitoyl Coenzyme A (N-C16:0 Coenzyme A) => 2 H2O + NADP+ + Palmitoleyl Coenzyme A | cytosol | 1.14.19.1 | SCD or SCD5 | -
Stearoyl Coenzyme A 9-Desaturase | Oxygen + H+ + NADPH + Palmitoyl Coenzyme A (N-C16:0 Coenzyme A) => 2 H2O + NADP+ + 7Z-Hexadecenoyl Coenzyme A | cytosol | 1.14.19.1 | SCD or SCD5 | -
Desaturation of Myristic Acid to 9-Tetradecenoic Acid | Oxygen + H+ + NADH + Myristoyl Coenzyme A => 2 H2O + NAD+ + Tetradecenoyl Coenzyme A (N-C14:1) | cytosol | 1.14.19.1 | FADS2 | 10393134
Stearoyl Coenzyme A 9-Desaturase | Oxygen + H+ + NADPH + Myristoyl Coenzyme A => 2 H2O + NADP+ + 9E-Tetradecenoyl Coenzyme A | cytosol | 1.14.19.1 | SCD or SCD5 | -
Stearoyl Coenzyme A 9-Desaturase | Oxygen + H+ + NADPH + Myristoyl Coenzyme A => 2 H2O + NADP+ + Cis-Myrist-7-Enoyl Coenzyme A | cytosol | 1.14.19.1 | SCD or SCD5 | -
Stearoyl Coenzyme A 9-Desaturase | Oxygen + H+ + NADPH + Myristoyl Coenzyme A => 2 H2O + NADP+ + 5Z-Tetradecenoyl Coenzyme A | cytosol | 1.14.19.1 | SCD or SCD5 | -
B-Ketoacyl Synthetase (Palmitate, N-C16:0) | 20 H+ + 14 NADPH + Acetyl Coenzyme A + 7 Malonyl Coenzyme A => 6 H2O + 14 NADP+ + 7 CO2 + 8 CoA + Hexadecanoate (N-C16:0) | cytosol | 2.3.1.85 | ((FASN)) or ((FASN) and (ELOVL6)) and ((ELOVL5)) and ((ELOVL2)) | 11756679, 15507492, 2669958
Fas180 | 3 H+ + 2 NADPH + Hexadecanoate (N-C16:0) + Malonyl Coenzyme A => H2O + 2 NADP+ + CO2 + CoA + Octadecanoate (N-C18:0) | cytosol | 2.7.1.91 | - | 22041191
RE0569 | H+ + Malonyl Coenzyme A + Arachidoyl Coenzyme A => CO2 + CoA + 3-Oxodocosanoyl Coenzyme A | extracellular space | - | LOXL2 | 10479480
Carboxylic Acid:Coa Ligase (AMP-Forming) | ATP + CoA + Butyrate => AMP + Diphosphate + Butanoyl Coenzyme A | cytosol | 6.2.1.2 | ACSM3 or ACSM2B or ACSM1 or ACSM5 or ACSM2A or ACSM4 | -
Butyrate Coenzyme A Ligase | ATP + CoA + Valeric Acid => AMP + Diphosphate + Pentanoyl Coenzyme A | cytosol | 6.2.1.2 | ACSM3 or ACSM2B or ACSM1 or ACSM5 or ACSM2A or ACSM4 | -
Butyrate Coenzyme A Ligase | ATP + CoA + Caproic Acid => AMP + Diphosphate + Hexanoyl Coenzyme A (N-C6:0Coenzyme A) | cytosol | 6.2.1.2 | ACSM3 or ACSM2B or ACSM1 or ACSM5 or ACSM2A or ACSM4 | -
Butyrate Coenzyme A Ligase | ATP + CoA + Heptylic Acid => AMP + Diphosphate + Heptanoyl Coenzyme A | cytosol | 6.2.1.2 | ACSM3 or ACSM2B or ACSM1 or ACSM5 or ACSM2A or ACSM4 | -
Butyrate Coenzyme A Ligase | ATP + CoA + Nonanoic Acid => AMP + Diphosphate + Nonanoyl Coenzyme A | cytosol | 6.2.1.2 | ACSM3 or ACSM2B or ACSM1 or ACSM5 or ACSM2A or ACSM4 | -
Butyrate Coenzyme A Ligase | ATP + CoA + Decanoate (N-C10:0) => AMP + Diphosphate + Decanoyl Coenzyme A (N-C10:0 Coenzyme A) | cytosol | 6.2.1.2 | ACSM3 or ACSM2B or ACSM1 or ACSM5 or ACSM2A or ACSM4 | -
Butyrate Coenzyme A Ligase | ATP + CoA + Undecylic Acid => AMP + Diphosphate + Undecanoyl Coenzyme A | cytosol | 6.2.1.2 | ACSM3 or ACSM2B or ACSM1 or ACSM5 or ACSM2A or ACSM4 | -
Long-Chain-Fatty-Acid Coenzyme A Ligase | ATP + CoA + Dodecanoic Acid => AMP + Diphosphate + Lauroyl Coenzyme A | cytosol | 6.2.1.3 | ACSL4 or ACSBG1 or ACSL3 or ACSBG2 or SLC27A2 or ACSL1 or ACSL6 or ACSL5 | -
Long-Chain-Fatty-Acid Coenzyme A Ligase | ATP + CoA + Tridecanoic Acid => AMP + Diphosphate + Tridecanoyl Coenzyme A | cytosol | 6.2.1.3 | ACSL4 or ACSBG1 or ACSL3 or ACSBG2 or SLC27A2 or ACSL1 or ACSL6 or ACSL5 | -
Long-Chain-Fatty-Acid Coenzyme A Ligase | ATP + CoA + 9E-Tetradecenoic Acid (N-C14:1) => AMP + Diphosphate + 9E-Tetradecenoyl Coenzyme A | cytosol | 6.2.1.3 | ACSL4 or ACSBG1 or ACSL3 or ACSBG2 or SLC27A2 or ACSL1 or ACSL6 or ACSL5 | -
Long-Chain-Fatty-Acid Coenzyme A Ligase | ATP + CoA + 7Z-Tetradecenoic Acid => AMP + Diphosphate + Cis-Myrist-7-Enoyl Coenzyme A | cytosol | 6.2.1.3 | ACSL4 or ACSBG1 or ACSL3 or ACSBG2 or SLC27A2 or ACSL1 or ACSL6 or ACSL5 | -
Long-Chain-Fatty-Acid Coenzyme A Ligase | ATP + CoA + 5Z-Tetradecenoic Acid => AMP + Diphosphate + 5Z-Tetradecenoyl Coenzyme A | cytosol | 6.2.1.3 | ACSL4 or ACSBG1 or ACSL3 or ACSBG2 or SLC27A2 or ACSL1 or ACSL6 or ACSL5 | -
Long-Chain-Fatty-Acid Coenzyme A Ligase | ATP + CoA + 7Z-Hexadecenoic Acid => AMP + Diphosphate + 7Z-Hexadecenoyl Coenzyme A | cytosol | 6.2.1.3 | ACSL4 or ACSBG1 or ACSL3 or ACSBG2 or SLC27A2 or ACSL1 or ACSL6 or ACSL5 | -
Long-Chain-Fatty-Acid Coenzyme A Ligase | ATP + CoA + 10Z-Heptadecenoic Acid => AMP + Diphosphate + 10Z-Heptadecenoyl Coenzyme A | cytosol | 6.2.1.3 | ACSL4 or ACSBG1 or ACSL3 or ACSBG2 or SLC27A2 or ACSL1 or ACSL6 or ACSL5 | -
Long-Chain-Fatty-Acid Coenzyme A Ligase | ATP + CoA + 9Z-Heptadecenoic Acid => AMP + Diphosphate + 9Z-Heptadecenoyl Coenzyme A | cytosol | 6.2.1.3 | ACSL4 or ACSBG1 or ACSL3 or ACSBG2 or SLC27A2 or ACSL1 or ACSL6 or ACSL5 | -
Long-Chain-Fatty-Acid Coenzyme A Ligase | ATP + CoA + 13Z-Octadecenoic Acid => AMP + Diphosphate + 13Z-Octadecenoyl Coenzyme A | cytosol | 6.2.1.3 | ACSL4 or ACSBG1 or ACSL3 or ACSBG2 or SLC27A2 or ACSL1 or ACSL6 or ACSL5 | -
Long-Chain-Fatty-Acid Coenzyme A Ligase | ATP + CoA + Vaccenic Acid => AMP + Diphosphate + 11Z-Octadecenoyl Coenzyme A | cytosol | 6.2.1.3 | ACSL4 or ACSBG1 or ACSL3 or ACSBG2 or SLC27A2 or ACSL1 or ACSL6 or ACSL5 | -
Long-Chain-Fatty-Acid Coenzyme A Ligase | ATP + CoA + (9E)-Octadecenoic Acid => AMP + Diphosphate + 9E-Octadecenoic Acid | cytosol | 6.2.1.3 | ACSL4 or ACSBG1 or ACSL3 or ACSBG2 or SLC27A2 or ACSL1 or ACSL6 or ACSL5 | -